1353.8 (emmamglass/PATHGENN): Reactions with no subsystem
Organism: Enterococcus gallinarum
99 reactions and 186 genes.
Gene identifiers with a prefix, such as ega:AL523_14825, appear to be sequence matches in KEGG and can belong to other species.

reaction | equation | compartment | EC | gene rule | PMID
N-Acetylmuramoyl-Ala amidohydrolase | N-Acetylmuramoyl-Ala + H2O ⇌ N-Acetyl-D-muramoate + L-Alanine | cytosol | 3.5.1.28 | ega:AL523_14825 or rst:ATY39_07345 or roc:HF520_02550 or aur:HMPREF9243_1865 or bcx:BCA_2566 or stn:STND_1949 or wei:EQG49_12910 or strs:SSAL8618_05020 or got:AXE85_03085 or pfae:AJGP001_10680 or cdj:BFC22_03470 or bcq:BCQ_2919 | -
Protein biosynthesis | 0.5 L-Alanine + 0.25 L-Arginine + 0.5 L-Asparagine + 0.5 L-Aspartate + 0.05 L-Cysteine + 0.25 L-Glutamine + 0.5 L-Glutamate + 0.5 Glycine + 0.05 L-Histidine + 0.5 L-Isoleucine + 0.5 L-Leucine + 0.5 L-Lysine + 0.25 L-Methionine + 0.5 L-Phenylalanine + 0.25 L-Proline + 0.5 L-Serine + 0.5 L-Threonine + 0.05 L-Tryptophan + 0.25 L-Tyrosine + 0.5 L-Valine + H2O + 20 ATP → Protein biosynthesis + 20 ADP + 20 Phosphate | cytosol | - | - | -
Biomass Reaction | 0.4 Protein biosynthesis + 0.15 RNA transcription + 0.05 DNA replication + 0.05 Lipid + 0.2 Cell Wall polymer + 0.2 Cofactor Pool + 20 H2O + 20 ATP → Biomass + 20 ADP + 20 Phosphate | cytosol | - | - | -
ATP:adenylylsulfate 3'-phosphotransferase | Adenylylselenate + ATP ⇌ 3'-Phosphoadenylylselenate + ADP + H+ | cytosol | 2.7.1.25 | gur:Gura_3828 or pmob:HG718_01310 or ksc:CD178_02331 or bsym:CIT39_26695 or fer:FNB15_04195 | -
6-Phospho-Beta-D-Glucosyl-(1->4)-D-Glucose 6-Phosphoglucohydrolase | cellobiose 6-phoshate + H2O ⇌ beta-D-Glucose + beta-D-Glucose 6-phosphate | cytosol | 3.2.1.86 | ega:AL523_16285 or sof:NCTC11214_02786 or ega:AL523_05405 or ega:AL523_15585 or ega:AL523_02375 or ega:AL523_17220 or ega:AL523_09140 or ega:AL523_09025 or ega:AL523_09135 or ega:AL523_15700 or ega:AL523_16630 or ega:AL523_05795 or ega:AL523_00890 or ega:AL523_15735 or ega:AL523_14975 or ega:AL523_04000 or ega:AL523_01390 or ega:AL523_09065 or ega:AL523_03835 or ega:AL523_02395 or ega:AL523_15490 or ega:AL523_07780 or ecas:ECBG_01207 or ega:AL523_05890 or ega:AL523_15915 or ecas:ECBG_00699 or ega:AL523_05815 or ega:AL523_09740 | -
NADH:(quinone-acceptor) oxidoreductase | Vitamin K + NADH + H+ ⇌ Reduced Vitamin K + NAD | cytosol | 1.6.5.2 | csb:CLSA_c33590 or fbe:FF125_02600 or ega:AL523_13990 or hau:Haur_0404 | -
rxn03282 | 5beta-Cholestane-3alpha,7alpha,26-triol + NAD ⇌ 3alpha,7alpha-Dihydroxy-5beta-cholestan-26-al + NADH + H+ | cytosol | 1.1.1.1 | reh:H16_B1699 or nzo:SAMEA4504057_0298 or lol:LACOL_1047 | -
GDP-mannose:D-Glc-beta-(1->4)-Glc-alpha-1-diphospho-ditrans,octacis-undecaprenol 3-alpha-mannosyltransferase | D-Glc-beta-(1->4)-Glc-alpha-1-diphospho-ditrans,octacis-undecaprenol + GDP-mannose ⇌ D-Man-alpha-(1->3)-D-Glc-beta-(1->4)-D-Glc-alpha-1-diphospho-ditrans,octacis-undecaprenol + GDP | cytosol | 2.4.1.252 | agw:QT03_C0001G0581 or hmc:HYPMC_1765 | -
Pled | 2 GTP ⇌ cdiGMP + 2 PPi + 2 H+ | cytosol | 2.7.7.65 | cpaf:C6V80_04745 or brw:GOP56_08965 or nap:C3L23_05350 or eaa:I862_02625 or pmat:BBI11_16070 or mfla:GO485_06605 or caby:Cabys_1654 or tid:Thein_1316 or txi:TH3_02725 or gtl:EP073_00665 or cyj:Cyan7822_4020 or mhor:MSHOH_2111 or pll:I858_014285 or mzi:HWN40_09105 or ren:EF513_01335 or kst:KSMBR1_1896 or mthr:MSTHT_0740 or cfus:CYFUS_004384 or mgm:Mmc1_2943 or nam:NAMH_1049 | -
Phosphodiesterase (Misleading) | H2O + cdiGMP ⇌ 5'-Phosphoguanylyl(3'->5')guanosine + H+ | cytosol | 3.1.4.52 | salh:HMF8227_02526 or bsan:CHH28_07175 or vha:VIBHAR_06170 or lew:DAI21_21145 or sks:FCN78_13890 | -
Cyanoglycoside glucohydrolase | Cyanoglycoside + H2O ⇌ Cyanohydrin + D-Glucose | cytosol | 3.2.1.21 | ega:AL523_13930 or ega:AL523_07760 or now:GBF35_11770 or ega:AL523_12050 or ega:AL523_06865 or ega:AL523_15715 or noa:BKM31_32915 or ega:AL523_02400 or ega:AL523_11580 or ega:AL523_12025 | -
B-Galactosidase | D-Glucose + Galactose → LACT + H2O | cytosol | 3.2.1.108, 3.2.1.23 | ega:AL523_12035 or tsc:TSC_c19250 or lrs:PX52LOC_03356 or ega:AL523_00795 or alus:STSP2_02529 or pmw:B2K_29645 or grc:GI584_08315 | -
O3-Acetyl-L-serine acetate-lyase (adding hydrogen sulfide) | H2S2O3 + O-Acetyl-L-serine + trdrd ⇌ Sulfite + Acetate + H+ + L-Cysteine + trdox | cytosol | 2.5.1.47, 2.5.1.49 | ega:AL523_14455 or ega:AL523_11985 or tpi:TREPR_0229 or ega:AL523_13295 or clt:CM240_1282 | -
Citrate Oxaloacetate-Lyase (Forming Acetate From The Pro-S Carboxymethyl Group Of Citrate) | Citrate ⇌ Acetate + Oxaloacetate | cytosol | 4.1.3.6 | ecas:ECBG_03041 or ecas:ECBG_03039 or scla:SCLARK_001808 or ega:AL523_04190 | -
acetyl-[acyl-carrier-protein]: malonateS-[acyl-carrier-protein]transferase | Malonate + H+ + Acetyl-ACP ⇌ Acetate + Malonyl-acyl-carrierprotein- | cytosol | 2.3.1.187 | ega:AL523_13890 | -
Acetate:citrate-(pro-3S)-lyase(thiol-form) ligase (AMP-forming) | Citrate (pro-3S)-lyase (thiol form) + ATP + Acetate ⇌ Citrate (pro-3S)-lyase (acetyl form) + PPi + AMP + H+ | cytosol | 6.2.1.22 | ega:AL523_04180 | -
Hydrogen Sulfide Nadp Oxidoreductase | 3 H2O + NADP + H2S ⇌ NADPH + 5 H+ + Sulfite | cytosol | - | rpc:RPC_0660 or git:C6V83_07625 | -
O-Succinylhomoserine (Thiol)-Lyase | L-Cysteine + O-Succinyl-L-homoserine → Cystathionine + Succinate + H+ | cytosol | 2.5.1.48 | ega:AL523_16470 | -
thiazole phosphate synthesis | ATP + L-Tyrosine + L-Cysteine + 1-deoxy-D-xylulose5-phosphate → 4-Hydroxy-benzylalcohol + H2O + CO2 + PPi + AMP + L-Alanine + 2 H+ + 4-Methyl-5--2-phosphoethyl-thiazole | cytosol | - | - | -
4-hydroxy-benzyl-alcohol dehydrogenase | NAD + 4-Hydroxy-benzylalcohol → p-Hydroxybenzaldehyde + NADH + H+ | cytosol | - | - | -
Histidinol dehydrogenase | H2O + 2 NAD + L-Histidinol ⇌ 2 NADH + 3 H+ + L-Histidine | cytosol | 1.1.1.23 | ega:AL523_08700 | -
ATP:N-acetyl-D-glucosamine 1-phosphotransferase | ATP + N-Acetyl-beta-D-glucosamine ⇌ 2-acetamido-2-deoxy-1-O-phosphonato-alpha-D-glucopyranose + ADP + H+ | cytosol | 2.7.1.162 | mro:MROS_1678 or rva:Rvan_3095 | -
Udp-Glucose:1,2-Diacyl-3-O-(Alpha-D-Glucopyranosyl)-Sn-Glycerol (1->2) Glucosyltransferase | 1,2-Diacyl-3-O-(alpha-D-glucopyranosyl)-sn-glycerol + UDP-glucose ⇌ Glcalpha1->2Glcalpha1->3acyl2Gro + UDP | cytosol | 2.4.1.208 | ega:AL523_14730 | -
Udp-N-Acetyl-D-Galactosamine:D-Glucuronyl-N-Acetyl-1,3-Beta-D-Galactosaminylproteoglycan Beta-1,4-N-Acetylgalactosaminyltransferase | D-Glucuronyl-N-acetyl-1,3-beta-D-galactosaminylproteoglycan + UDP-N-acetyl-D-galactosamine ⇌ N-Acetyl-beta-D-galactosaminyl-1,4-beta-D-glucuronyl-N-acetyl-1,3- beta-D-galactosaminylproteoglycan + UDP | cytosol | 2.4.1.175 | this:HZT40_01845 or ifl:C1H71_08995 | -
3'(2'),5'-BISPHOSPHATE-NUCLEOTIDASE-RXN | Adenosine 3-5-bisphosphate + H2O → Phosphate + AMP | cytosol | 3.1.3.7 | dat:HRM2_10850 or pdh:B9T62_09705 or ega:AL523_01690 or sesp:BN6_69790 or apoc:APORC_0278 | -
CTP:tRNA cytidylyltransferase | tRNA with a 3' cytidine + CTP ⇌ tRNA with a 3' CC + PPi + H+ | cytosol | 2.7.7.72 | jda:BW727_100661 or naz:Aazo_4294 or ega:AL523_10300 | -
ATP:tRNA adenylyltransferase | tRNA with a 3' CC + ATP ⇌ tRNA with a 3' CCA end + PPi + H+ | cytosol | 2.7.7.72 | jda:BW727_100661 or naz:Aazo_4294 or ega:AL523_10300 | -
Purine-Nucleoside:Phosphate Ribosyltransferase | Purine + Ribose 1-phosphate → Nebularine + Phosphate | cytosol | 2.4.2.1 | ega:AL523_06325 or ega:AL523_06320 | -
2-dehydro-L-idonate:NADP+ 5-oxidoreductase | 2-Dehydro-D-galactonate + NADP ⇌ 2,5-diketo-D-gluconate + NADPH + H+ | cytosol | 1.1.1.274 | halr:EFA46_003105 or ega:AL523_03940 or salt:AO058_11360 or gln:F1C58_10715 or wcf:C6P13_01840 or sqz:FQU76_28670 or sace:GIY23_21310 | -
R05617_c | 14 Farnesylfarnesylgeraniol + 37 1-4-Dihydroxy-2-naphthoate ⇌ 27 CO2 + 14 PPi + 135 H+ + 47 2dmmq7 | cytosol | - | ega:AL523_05450 or ega:AL523_04580 | -
tRNA-guanine:queuine tRNA-ribosyltransferase | Base Q + tRNA guanine ⇌ tRNA queuine + Guanine | cytosol | 2.4.2.29 | ega:AL523_07460 or psf:PSE_3210 | -
4-(phosphonooxy)threonine:NAD oxidoreductase | NAD + 4-(Phosphonooxy)-threonine → NADH + CO2 + 3-Amino-2-oxopropyl phosphate | cytosol | 1.1.1.262 | rhj:HZY79_12550 | -
Atp:L-Selenomethione S-Adenosyltransferase | H2O + ATP + Selenomethionine ⇌ Se-Adenosylselenomethionine + Phosphate + PPi + H+ | cytosol | 2.5.1.6 | ega:AL523_03355 | -
Glucose 6-Phosphate Dehydrogenase (G6P-A) | NADP + 6-O-phosphonato-alpha-D-glucopyranose ⇌ NADPH + H+ + 6-phospho-D-glucono-1-5-lactone | cytosol | 1.1.1.49 | ega:AL523_09485 | -
(S)-2-Acetolactate pyruvate-lyase (carboxylating) | 2-Hydroxyethyl-ThPP + Pyruvate ⇌ (2S)-2-hydroxy-2-methyl-3-oxobutanoate + TPP | cytosol | 2.2.1.6 | ega:AL523_05965 or ega:AL523_10260 | -
(S)-2-Aceto-2-hydroxybutanoate pyruvate-lyase (carboxylating) | 2-Oxobutyrate + 2-Hydroxyethyl-ThPP ⇌ 2-Aceto-2-hydroxybutanoate + TPP | cytosol | 2.2.1.6 | ega:AL523_05965 or ega:AL523_10260 | -
2-Acetolactate pyruvate-lyase (carboxylating) | Pyruvate + 2-Hydroxyethyl-ThPP ⇌ TPP + ALCTT | cytosol | 2.2.1.6 | ega:AL523_05965 or ega:AL523_10260 | -
Melibiose Galactohydrolase (Glc-A) | H2O + Melibiose ⇌ Galactose + ALPHA-D-GLUCOSE | cytosol | - | ega:AL523_16255 or ega:AL523_15930 or ega:AL523_04330 or ega:AL523_07400 or ega:AL523_16740 | -
Reduced-Riboflavin:Nad+ Oxidoreductase | NADH + 2 H+ + Riboflavin ⇌ Reduced riboflavin + NAD | cytosol | 1.5.1.30, 1.5.1.41 | lje:BUE77_07795 | -
Fadh2:Nad+ Oxidoreductase | NADH + FAD + H+ ⇌ NAD + FADH2 | cytosol | 1.5.1.37 | lje:BUE77_07795 | -
Fructokinase | ATP + D-Fructose ⇌ ADP + H+ + D-fructose-6-phosphate | cytosol | 2.7.1.1, 2.7.1.4 | ega:AL523_04290 or ega:AL523_16635 or ega:AL523_02160 | -
dTDPglucose 4-epimerase | dTDPglucose ⇌ dTDP-galactose | cytosol | 5.1.3.2 | ega:AL523_16095 or ega:AL523_10410 | -
glutathione-disulfide reductase | NADH + H+ + Oxidized glutathione ⇌ NAD + 2 GSH | cytosol | 1.8.1.7 | ega:AL523_04615 or ega:AL523_13815 | -
Monocarboxylic acid amide amidohydrolase | Monocarboxylic acid amide + H2O ⇌ NH3 + Carboxylic acid | cytosol | 3.5.1.4 | vei:Veis_0353 or fbt:D770_25305 or ega:AL523_00690 or lagg:B0E33_10030 | -
Methanol Hydrogen Peroxide Oxidoreductase | Methanol + H2O2 → Formaldehyde + 2 H2O | cytosol | 1.11.1.21, 1.11.1.6, 1.11.1.7 | ega:AL523_05975 or rsa:RSal33209_0845 | -
Os03g0599800 protein | UDP-L-arabinofuranose ⇌ UDP-L-arabinose | cytosol | 5.4.99.30 | ega:AL523_00455 or ega:AL523_12020 | -
Glycodeoxycholate amidohydrolase | Glycodeoxycholate + H2O ⇌ Deoxycholate + Glycine | cytosol | 3.5.1.24 | ega:AL523_11285 | -
Taurodeoxycholate amidohydrolase | Taurodeoxycholate + H2O ⇌ Taurine + Deoxycholate | cytosol | 3.5.1.24 | ega:AL523_11285 | -
Acylphosphatase | H2O + 1,3-Bisphospho-D-glycerate → Phosphate + H+ + 3-Phosphoglycerate | cytosol | 3.6.1.7 | ega:AL523_10515 | -
Aconitate Hydratase, Glyoxysome | Citrate ⇌ Isocitrate | cytosol | 4.2.1.3 | ega:AL523_06710 | -
Cytochrome C Oxidase | 4 Cytochrome c2+ + O2 + 4 H+ ⇌ 4 Cytochrome c3+ + 2 H2O | cytosol | 1.7.2.1, 1.9.3.1 | hhy:Halhy_4875 | -
Alpha-Amylase, Amy3, Putative / 1,4-Alpha-D-Glucan Glucanohydrolase, Putative | Starch ⇌ Dextrin | cytosol | 3.2.1.1 | ega:AL523_14280 | -
[enzyme]-S-sulfanylcysteine:tRNA-uridine sulfurtransferase(ATP-hydrolysing) | tRNA uridine + C15812 + ATP ⇌ tRNA containing s2U + C15811 + PPi + AMP | cytosol | 2.8.1.4 | ega:AL523_07155 | -
Farnesyl-Diphosphate:Farnesyl-Diphosphate Farnesyltransferase (4,4'-Diapophytoene Forming) | 2 Farnesyldiphosphate → Dehydrosqualene + 2 PPi + 2 H+ | cytosol | 2.5.1.96 | ega:AL523_15525 | -
UDP-glucose:ditrans,octacis-undecaprenyl-phosphate glucose phosphotransferase | (2Z,6Z,10Z,14Z,18Z,22Z,26Z,30Z,34E,38E)-3,7,11,15,19,23,27,31,35,39,43-undecamethyltetratetraconta-2,6,10,14,18,22,26,30,34,38,42-undecaen-1-yl phosphate + UDP-glucose ⇌ alpha-D-Glucopyranosyl-diphospho-ditrans,octacis-undecaprenol + UMP | cytosol | 2.7.8.31 | hni:W911_04430 | -
Udp Glucose Nad 6 Oxidoreductase | H2O + NAD + UDP-glucose → NADH + 4 H+ + UDPglucuronate | cytosol | - | ega:AL523_10695 | -
Alpha-D-Glucuronate:N-Acetyl-Beta-D-Galactosaminyl-(1->4)-Beta-D-Glucuronosyl-Proteoglycan 3-Beta-Glucuronosyltransferase | N-Acetyl-beta-D-galactosaminyl-(1->4)-beta-D- glucuronosylproteoglycan + UDPglucuronate ⇌ beta-D-Glucuronosyl-(1->3)-N-acetyl-beta-D-galactosaminyl-(1->4)- beta-D-glucuronosylproteoglycan + UDP | cytosol | 2.4.1.226 | this:HZT40_01845 or ifl:C1H71_08995 | -
R05659 | 2-Inosose → D-2,3-Diketo 4-deoxy-epi-inositol + H2O | cytosol | - | pfz:AV641_09190 | -
ferreirin:NADP+ oxidoreductase | Dehydroferreirin + NADPH + 2 H+ ⇌ Ferreirin + NADP | cytosol | 1.3.1.45 | bcoh:BC6307_09560 | -
1.3.1.10-RXN | Acyl-[acyl-carrier protein] + NADP ⇌ trans-2,3-Dehydroacyl-[acyl-carrier protein] + NADPH + H+ | cytosol | 1.3.1.10, 1.3.1.104, 1.3.1.39 | ega:AL523_12885 | -
Dihydrolipoamide Dehydrogenase | NAD + Dihydrolipoamide ⇌ NADH + H+ + Lipoamide | cytosol | 1.8.1.4 | ecas:ECBG_02161 | -
3-Methyl-2-Oxobutanoate:Lipoamide Oxidoreductase(Decarboxylating And Acceptor-2-Methylpropanoylating) | Lipoamide + H+ + 3-Methyl-2-oxobutanoate → S-(2-Methylpropionyl)-dihydrolipoamide + CO2 | cytosol | 1.2.4.4 | phm:PSMK_10410 | -
2-oxoisovalerate dehydrogenase, putative / 3-methyl-2-oxobutanoate dehydrogenase, putative / branched-chain alpha-keto acid dehydrogenase E1 alpha subunit, putative | 2-Oxo-3-methylvalerate + H+ + Lipoamide ⇌ S-(2-Methylbutanoyl)-dihydrolipoamide + CO2 | cytosol | 1.2.4.4 | phm:PSMK_10410 | -
PYRUVATEDECARB-RXN | Pyruvate + H+ + Lipoamide → S-Acetyldihydrolipoamide + CO2 | cytosol | 1.2.4.1 | ecas:ECBG_02158 or ecas:ECBG_02159 | -
Acetaldehyde oxime hydro-lyase | Aldoxime ⇌ R-CN + H2O | cytosol | 4.99.1.5 | noh:G5V57_16060 | -
acetyl-CoA:phosphinothricin N-acetyltransferase | L-2-Amino-4-(hydroxymethylphosphinyl)butanoate + Acetyl-CoA ⇌ N-Acetylphinothricin + CoA + H+ | cytosol | 2.3.1.183 | mmw:Mmwyl1_0493 | -
Zeta Carotene Hydrogen Donor Oxygen Oxidoreductase | Neurosporene + H2 → zeta-Carotene | cytosol | - | ega:AL523_15520 | -
Teichoic acid biosynthesis | N-Acetyl-beta-D-mannosaminyl-1,4-N-acetyl-D- glucosaminyldiphosphoundecaprenol + CDPglycerol → Teichoic acid + CMP | cytosol | - | - | -
Gram positive cell wall biosynthesis | 0.05 Teichoic acid + 1.5 generic peptidoglycan (mass) → Cell Wall polymer | cytosol | - | - | -
Glycerol-3-Phosphate: Acyl-Coa Acyltransferase (16:0) | H+ + Glycerol-3-phosphate + Palmitoyl-CoA → 1-hexadecanoyl-sn-glycerol 3-phosphate + CoA | cytosol | 2.3.1.15 | - | -
palmitoyl-1-acylglycerol-3-phosphate O-acyltransferase | Palmitoyl-CoA + 1-hexadecanoyl-sn-glycerol 3-phosphate → CoA + 1,2-dihexadecanoyl-sn-glycerol 3-phosphate | cytosol | 2.3.1.51 | - | -
Phosphatidate phosphatase (n-C16:0) | 1,2-dihexadecanoyl-sn-glycerol 3-phosphate + H2O → 1,2-Diacyl-sn-glycerol dihexadecanoyl + Phosphate + H+ | cytosol | 3.1.3.4 | - | -
palmitoyl-UDP-glucosyltransferase (monoglucosyl) | UDP-glucose + 1,2-Diacyl-sn-glycerol dihexadecanoyl → UDP + Monoglucosyl-1,2 dipalmitoylglycerol | cytosol | - | - | -
palmitoyl-UDP-glucosyltransferase (diglucosyl) | Monoglucosyl-1,2 dipalmitoylglycerol + UDP-glucose → Diglucosyl-1,2 dipalmitoylglycerol + UDP | cytosol | - | - | -
Lipid composition | 0.005 Phosphatidylglycerophosphate ditetradecanoyl + 0.005 Phosphatidylglycerophosphate dihexadecanoyl + 0.005 Phosphatidylglycerol dioctadecanoyl + 0.005 Diglucosyl-1,2 dipalmitoylglycerol + 0.005 Diglucosyl-1,2 dimyristoylglycerol + 0.005 Monoglucosyl-1,2 dipalmitoylglycerol + 0.005 Monoglucosyl-1,2 dimyristoylglycerol → Lipid | cytosol | - | - | -
CDP-diacylglycerol synthetase (n-C16:0) | CTP + 1,2-dihexadecanoyl-sn-glycerol 3-phosphate → PPi + H+ + CDP-1,2-dihexadecanoylglycerol | cytosol | 2.7.7.41 | - | -
Phosphatidylglycerol synthase (n-C16:0) | CDP-1,2-dihexadecanoylglycerol + Glycerol-3-phosphate → Phosphatidylglycerophosphate dihexadecanoyl + CMP | cytosol | 2.7.8.5 | - | -
4-amino-2-methyl-5-phosphomethylpyrimidine synthetase | H2O + AIR → 2 Formate + 4 H+ + 4-Amino-5-phosphomethyl-2-methylpyrimidine | cytosol | - | - | -
Peptidoglycan synthesis | Undecaprenyl-diphospho-N-acetylmuramoyl-(N-acetylglucosamine)-L-alanyl-gamma-D-glutamyl-L-lysyl-D-alanyl-D-alanine + Undecaprenyl-diphospho-N-acetylmuramoyl--N-acetylglucosamine-L-ala-D-glu-meso-2-6-diaminopimeloyl-D-ala-D-ala + 4 ATP + H2O → generic peptidoglycan (mass) + Bactoprenyl diphosphate + 0.5 D-Alanine + 4 ADP + 4 Phosphate | cytosol | - | - | -
DNA replication | dATP + 0.5 dCTP + TTP + 0.5 dGTP + 4 ATP + H2O → DNA replication + 4 ADP + 4 Phosphate + PPi | cytosol | - | - | -
RNA transcription | 0.5 CTP + 0.5 UTP + 2 ATP + 0.5 GTP + H2O → RNA transcription + 2 ADP + 2 Phosphate + PPi | cytosol | - | - | -
Cofactor Pool | 0.005 ABEE + 0.005 BIOT + 0.005 PAN + 0.005 Pyridoxol + 0.005 Folate + 0.005 Nicotinamide + 0.005 Riboflavin + 0.005 Thiamin + 0.005 Co2+ + 0.005 Mn2+ + 0.005 Mg + 0.005 Na+ + 0.005 Ca2+ + 0.005 Fe2+ + 0.005 K+ + 0.005 Cl- + 0.005 Acetyl-CoA + 0.0005 CoA + 0.0005 FAD + 0.005 NAD + 0.005 NADH + 0.005 NADP + 0.005 NADPH + 0.005 ATP + 0.005 ADP + 0.5 Phosphate + 0.005 PPi + 0.005 GTP + 0.005 GDP → Cofactor Pool | cytosol | - | - | -
glycerol-3-phosphate acyltransferase (C14:0) | Glycerol-3-phosphate + Myristoyl-ACP → ACP + 1-tetradecanoyl-sn-glycerol 3-phosphate | cytosol | 2.3.1.15 | - | -
1-tetradecanoyl-sn-glycerol 3-phosphate O-acyltransferase (n-C14:0) | 1-tetradecanoyl-sn-glycerol 3-phosphate + H+ + Myristoyl-ACP → 1,2-ditetradecanoyl-sn-glycerol 3-phosphate + ACP | cytosol | 2.3.1.51 | - | -
Phosphatidate phosphatase (n-C14:0) | H2O + 1,2-ditetradecanoyl-sn-glycerol 3-phosphate → 1,2-Diacyl-sn-glycerol ditetradecanoyl + Phosphate + H+ | cytosol | 3.1.3.4 | - | -
myristoyl-UDP-glucosyltransferase (monoglucosyl) | UDP-glucose + 1,2-Diacyl-sn-glycerol ditetradecanoyl → UDP + Monoglucosyl-1,2 dimyristoylglycerol | cytosol | - | - | -
myristoyl-UDP-glucosyltransferase (diglucosyl) | Monoglucosyl-1,2 dimyristoylglycerol + UDP-glucose → Diglucosyl-1,2 dimyristoylglycerol + UDP | cytosol | - | - | -
CDP-diacylglycerol synthetase (n-C14:0) | CTP + 1,2-ditetradecanoyl-sn-glycerol 3-phosphate → PPi + H+ + CDP-1,2-ditetradecanoylglycerol | cytosol | 2.7.7.41 | - | -
Phosphatidylglycerol synthase (n-C14:0) | CDP-1,2-ditetradecanoylglycerol + Glycerol-3-phosphate → Phosphatidylglycerophosphate ditetradecanoyl + CMP | cytosol | 2.7.8.5 | - | -
Hydrogen selenide:NADP+ oxidoreductase | 3 H2O + 3 NADPH + Selenide → 3 NADP + 10 H+ + Selenite | cytosol | 1.8.1.2 | - | -
Acetyl-Coa Carboxylase (Biotin-Dependent) | Carboxybiotin-carboxyl-carrier protein + Acetyl-CoA ⇌ Holo-[carboxylase] + Malonyl-CoA | cytosol | 6.4.1.2 | ega:AL523_14655 or ega:AL523_14660 or hel:HELO_2240 | -
fatty-acyl-CoA synthase (n-C18:0CoA) | 2 NADPH + 3 H+ + Malonyl-CoA + Palmitoyl-CoA → H2O + 2 NADP + CoA + CO2 + strcoa | cytosol | - | - | -
stearoyl-1-acylglycerol-3-phosphate O-acyltransferase | strcoa + 1-octadecanoyl-sn-glycerol 3-phosphate + H+ → CoA + 1,2-dioctadecanoyl-sn-glycerol 3-phosphate | cytosol | 2.3.1.51 | - | -
CDP-diacylglycerol synthetase (n-C18:0) | 1,2-dioctadecanoyl-sn-glycerol 3-phosphate + CTP → CDP-1,2-dioctadecanoylglycerol + PPi + H+ | cytosol | 2.7.7.41 | - | -
Phosphatidylglycerol synthase (n-C18:0) | Glycerol-3-phosphate + CDP-1,2-dioctadecanoylglycerol → CMP + Phosphatidylglycerophosphate dioctadecanoyl | cytosol | 2.7.8.5 | - | -
phosphatidylglycerol phosphate phosphatase (n-C18:0) | Phosphatidylglycerophosphate dioctadecanoyl + H2O → Phosphatidylglycerol dioctadecanoyl + Phosphate + H+ | cytosol | 3.1.3.27 | - | -
Acetyl-Coa:Malonyl-Coa C-Acetyltransferase (Decarboxylating) | Acetyl-CoA + H+ + Malonyl-CoA → CoA + CO2 + Acetoacetyl-CoA | cytosol | 2.3.1.194 | - | -
B-Ketoacyl Synthetase (Palmitate, N-C16:0) | 14 NADPH + Acetyl-CoA + 20 H+ + 7 Malonyl-CoA → 6 H2O + 14 NADP + 8 CoA + 7 CO2 + Palmitate | cytosol | - | - | -
biotin carboxylase | ATP + H2CO3 + Holo-[carboxylase] ⇌ ADP + Phosphate + H+ + Carboxybiotin-carboxyl-carrier protein | cytosol | 6.3.4.14 | ega:AL523_14665 | -

Genes: ega:AL523_14825, rst:ATY39_07345, roc:HF520_02550, aur:HMPREF9243_1865, bcx:BCA_2566, stn:STND_1949, wei:EQG49_12910, strs:SSAL8618_05020, got:AXE85_03085, pfae:AJGP001_10680, cdj:BFC22_03470, bcq:BCQ_2919, gur:Gura_3828, pmob:HG718_01310, ksc:CD178_02331, bsym:CIT39_26695, fer:FNB15_04195, ega:AL523_16285, sof:NCTC11214_02786, ega:AL523_05405, ega:AL523_15585, ega:AL523_02375, ega:AL523_17220, ega:AL523_09140, ega:AL523_09025, ega:AL523_09135, ega:AL523_15700, ega:AL523_16630, ega:AL523_05795, ega:AL523_00890, ega:AL523_15735, ega:AL523_14975, ega:AL523_04000, ega:AL523_01390, ega:AL523_09065, ega:AL523_03835, ega:AL523_02395, ega:AL523_15490, ega:AL523_07780, ecas:ECBG_01207, ega:AL523_05890, ega:AL523_15915, ecas:ECBG_00699, ega:AL523_05815, ega:AL523_09740, csb:CLSA_c33590, fbe:FF125_02600, ega:AL523_13990, hau:Haur_0404, reh:H16_B1699, nzo:SAMEA4504057_0298, lol:LACOL_1047, agw:QT03_C0001G0581, hmc:HYPMC_1765, cpaf:C6V80_04745, brw:GOP56_08965, nap:C3L23_05350, eaa:I862_02625, pmat:BBI11_16070, mfla:GO485_06605, caby:Cabys_1654, tid:Thein_1316, txi:TH3_02725, gtl:EP073_00665, cyj:Cyan7822_4020, mhor:MSHOH_2111, pll:I858_014285, mzi:HWN40_09105, ren:EF513_01335, kst:KSMBR1_1896, mthr:MSTHT_0740, cfus:CYFUS_004384, mgm:Mmc1_2943, nam:NAMH_1049, ega:AL523_14655, ega:AL523_14660, hel:HELO_2240, ega:AL523_13930, ega:AL523_07760, now:GBF35_11770, ega:AL523_12050, ega:AL523_06865, ega:AL523_15715, noa:BKM31_32915, ega:AL523_02400, ega:AL523_11580, ega:AL523_12025, ega:AL523_14455, ega:AL523_11985, tpi:TREPR_0229, ega:AL523_13295, clt:CM240_1282, rpc:RPC_0660, git:C6V83_07625, ega:AL523_08700, mro:MROS_1678, rva:Rvan_3095, ega:AL523_14730, this:HZT40_01845, ifl:C1H71_08995, dat:HRM2_10850, pdh:B9T62_09705, ega:AL523_01690, sesp:BN6_69790, apoc:APORC_0278, jda:BW727_100661, naz:Aazo_4294, ega:AL523_10300, ega:AL523_12035, tsc:TSC_c19250, lrs:PX52LOC_03356, ega:AL523_00795, alus:STSP2_02529, pmw:B2K_29645, grc:GI584_08315, ega:AL523_06325, ega:AL523_06320, halr:EFA46_003105, ega:AL523_03940, salt:AO058_11360, gln:F1C58_10715, wcf:C6P13_01840, sqz:FQU76_28670, sace:GIY23_21310, ega:AL523_05450, ega:AL523_04580, ega:AL523_07460, psf:PSE_3210, rhj:HZY79_12550, ega:AL523_03355, ecas:ECBG_03041, ecas:ECBG_03039, scla:SCLARK_001808, ega:AL523_04190, ega:AL523_09485, ega:AL523_05965, ega:AL523_10260, ega:AL523_16255, ega:AL523_15930, ega:AL523_04330, ega:AL523_07400, ega:AL523_16740, phm:PSMK_10410, lje:BUE77_07795, ega:AL523_04290, ega:AL523_16635, ega:AL523_02160, ega:AL523_16095, ega:AL523_10410, salh:HMF8227_02526, bsan:CHH28_07175, vha:VIBHAR_06170, lew:DAI21_21145, sks:FCN78_13890, ecas:ECBG_02158, ecas:ECBG_02159, ega:AL523_04615, ega:AL523_13815, vei:Veis_0353, fbt:D770_25305, ega:AL523_00690, lagg:B0E33_10030, ega:AL523_05975, rsa:RSal33209_0845, ega:AL523_00455, ega:AL523_12020, ega:AL523_11285, ega:AL523_10515, ega:AL523_06710, hhy:Halhy_4875, ega:AL523_14280, ega:AL523_14665, ega:AL523_07155, ega:AL523_15525, ega:AL523_13890, hni:W911_04430, ega:AL523_10695, pfz:AV641_09190, bcoh:BC6307_09560, ega:AL523_12885, ega:AL523_04180, ecas:ECBG_02161, noh:G5V57_16060, mmw:Mmwyl1_0493, ega:AL523_16470, ega:AL523_15520